A KEGG organism pathway
Organism: Stenotrophomonas sp. LM091 (Prokaryotes > Bacteria > other Gammaproteobacteria > Stenotrophomonas)
The steps and any description are KEGG's general ones. This genome's genes are matched to them by orthology.

## Reaction sequence 1 (genes listed for only part of it)
Step 1: D-Glucose 1-phosphate => ADP-glucose. Reaction R00948. No gene is listed for this step.
Step 2: ADP-glucose => Amylose. ADP-glucose + Amylose <=> ADP + Amylose (R02421, EC 2.4.1.21). Catalysed by starch synthase: BIZ42_00765.
Step 3: Amylose <=> Starch (R02110, EC 2.4.1.18). Catalysed by 1,4-alpha-glucan branching enzyme: BIZ42_00760.
Step 4: Starch => Maltodextrin. Starch + n H2O <=> (n+1) Maltodextrin (R11261, EC 3.2.1.68). Catalysed by isoamylase: BIZ42_00740.
Step 5: Maltodextrin <=> 1-alpha-D-[(1->4)-alpha-D-Glucosyl](n-1)-alpha-D-glucopyranoside (R01824, EC 5.4.99.15). Catalysed by (1->4)-alpha-D-glucan 1-alpha-D-glucosylmutase: BIZ42_00745.
Step 6: 1-alpha-D-[(1->4)-alpha-D-Glucosyl](n-1)-alpha-D-glucopyranoside => alpha,alpha-Trehalose. 1-alpha-D-[(1->4)-alpha-D-Glucosyl](n-1)-alpha-D-glucopyranoside + H2O <=> alpha,alpha-Trehalose + Maltodextrin (R11256, EC 3.2.1.141). Catalysed by maltooligosyltrehalose trehalohydrolase: BIZ42_00755.

## Further reactions
* D-Glucose 1-phosphate => UDP-glucose. UTP + D-Glucose 1-phosphate <=> Diphosphate + UDP-glucose (R00289, EC 2.7.7.9). Catalysed by UTP--glucose-1-phosphate uridylyltransferase: BIZ42_17620.
* Starch => D-Glucose 1-phosphate. Starch + Orthophosphate <=> Amylose + D-Glucose 1-phosphate (R02111, EC 2.4.1.1). Catalysed by 4-alpha-glucanotransferase: BIZ42_00750.
* D-Glucose 1-phosphate <=> D-Glucose 6-phosphate (R08639, EC 5.4.2.2). Catalysed by phosphomannomutase / phosphoglucomutase: BIZ42_10995, BIZ42_11960.
* D-Glucose => D-Glucose 6-phosphate. ATP + D-Glucose <=> ADP + D-Glucose 6-phosphate (R00299, EC 2.7.1.2). Catalysed by glucokinase: BIZ42_06710, BIZ42_16945, BIZ42_18110.
* alpha,alpha-Trehalose => D-Glucose. alpha,alpha-Trehalose + H2O <=> 2 D-Glucose (R00010, EC 3.2.1.28). Catalysed by alpha,alpha-trehalase: treA (BIZ42_14820).
* D-Glucose 6-phosphate <=> D-Fructose 6-phosphate (R00771, EC 5.3.1.9). Catalysed by glucose-6-phosphate isomerase: BIZ42_16890.
* UDP-glucose + D-Glucose 6-phosphate => alpha,alpha'-Trehalose 6-phosphate. UDP-glucose + alpha-D-Glucose 6-phosphate <=> UDP + alpha,alpha'-Trehalose 6-phosphate (R02737, EC 2.4.1.15). Catalysed by trehalose 6-phosphate synthase: BIZ42_05395.
* alpha,alpha'-Trehalose 6-phosphate => alpha,alpha-Trehalose. alpha,alpha'-Trehalose 6-phosphate + H2O <=> alpha,alpha-Trehalose + Orthophosphate (R02778, EC 3.1.3.12). Catalysed by trehalose 6-phosphate phosphatase: BIZ42_05385.
* Cellobiose => D-Glucose. Cellobiose + H2O <=> 2 D-Glucose (R00306, EC 3.2.1.21). Catalysed by beta-glucosidase: BIZ42_01270, BIZ42_07870, BIZ42_11255, BIZ42_16895.
* Cellodextrin => Cellobiose + D-Glucose. Cellodextrin + (n-2) H2O <=> (n-2) D-Glucose + Cellobiose (R02887, EC 3.2.1.21). Catalysed by beta-glucosidase: BIZ42_01270, BIZ42_07870, BIZ42_11255, BIZ42_16895.
* Maltose => D-Glucose. Maltose + H2O <=> 2 D-Glucose (R00028, EC 3.2.1.20). Catalysed by alpha-glucosidase: BIZ42_08405, BIZ42_14400, BIZ42_14410.
* Maltose => D-Glucose + Amylose. Amylose + n D-Glucose <=> n Maltose (R05196, EC 2.4.1.25). Catalysed by 4-alpha-glucanotransferase: BIZ42_00750.
* Sucrose => D-Glucose + D-Fructose. Sucrose + H2O <=> D-Fructose + D-Glucose (R00801, EC 3.2.1.20). Catalysed by alpha-glucosidase: BIZ42_08405, BIZ42_14400, BIZ42_14410.
* D-Fructose => D-Fructose 6-phosphate. ATP + D-Fructose <=> ADP + D-Fructose 6-phosphate (R00760, EC 2.7.1.4). Catalysed by fructokinase: BIZ42_18145.
* UDP-glucose => Cellulose. UDP-glucose + Cellulose <=> UDP + Cellulose (R02889, EC 2.4.1.12). Catalysed by cellulose synthase (UDP-forming): BIZ42_12180.
* beta-D-Glucoside => D-Glucose. beta-D-Glucoside + H2O <=> D-Glucose + ROH (R03527, EC 3.2.1.21). Catalysed by beta-glucosidase: BIZ42_01270, BIZ42_07870, BIZ42_11255, BIZ42_16895.

This pathway is Starch and sucrose metabolism - Stenotrophomonas sp. LM091.
KEGG pathway slm00500
Class: Metabolism > Carbohydrate metabolism
